Organism: Rattus norvegicus
Category: Metabolic

## Summary
A triglyceride (TG, triacylglycerol, TAG, or triacylglyceride) is an ester derived from glycerol and three fatty acids. Triglycerides are the main constituents of body fat in humans and other animals, as well as vegetable fat. They are also present in the blood to enable the bidirectional transference of adipose fat and blood glucose from the liver, and are a major component of human skin oils (Wikipedia). De novo biosynthesis of triglycerides is also known as the phosphatidic acid pathway, and it is mainly associated with the liver and adipose tissue. All membrane-localized enzymes are coloured dark green in the image. First, dihydroxyacetone phosphate (or glycerone phosphate) from glycolysis is used by the cytosolic enzyme glycerol-3-phosphate dehydrogenase [NAD(+)] to synthesize sn-glycerol 3-phosphate. Second, the mitochondrial outer membrane enzyme glycerol-3-phosphate acyltransferase esterifies an acyl-group to the sn-1 position of sn-glycerol 3-phosphate to form 1-acyl-sn-glycerol 3-phosphate (lysophosphatidic acid or LPA). The next three steps are localized to the endoplasmic reticulum membrane. The enzyme 1-acyl-sn-glycerol-3-phosphate acyltransferase converts LPA into phosphatidic acid (1,2-diacyl-sn-glycerol 3-phosphate) by esterifying an acyl-group to the sn-2 position of the glycerol backbone. Next, magnesium-dependent phosphatidate phosphatase catalyzes the conversion of phosphatidic acid into diacylglycerol. Last, the enzyme diacylglycerol O-acyltransferase synthesizes triacylglycerol from diacylglycerol and a fatty acyl-CoA.

## Reactions
1. NADH + Dihydroxyacetone phosphate + Hydrogen Ion => NAD + Glycerol 3-phosphate; catalyst: Glycerol-3-phosphate dehydrogenase [NAD(+)], cytoplasmic (Gpd1l)
2. Palmityl-CoA + Glycerol 3-phosphate => Coenzyme A + LPA(16:0/0:0); catalyst: Glycerol-3-phosphate acyltransferase 2, mitochondrial (Gpat2)
3. Transport: LPA(16:0/0:0) [Mitochondrial Outer Membrane] => LPA(16:0/0:0) [Endoplasmic Reticulum Membrane]
4. Stearoyl-CoA + LPA(16:0/0:0) => Coenzyme A + PA(16:0/18:0); catalyst: 1-acylglycerol-3-phosphate O-acyltransferase 1
5. Water + PA(16:0/18:0) => DG(16:0/18:0/0:0) + Phosphate; catalyst: Lipin 2
6. Oleoyl-CoA + DG(16:0/18:0/0:0) => Coenzyme A + TG(16:0/18:0/18:1(9Z))[iso6]; catalyst: Diacylglycerol O-acyltransferase (Dgat1)

## Linked pathways
Glycolysis via Dihydroxyacetone phosphate

## Proteins
Glycerol-3-phosphate dehydrogenase [NAD(+)] (Gpd1l, D3ZAP9); Glycerol-3-phosphate acyltransferase 2, mitochondrial (Gpat2, D3ZI76); 1-acylglycerol-3-phosphate O-acyltransferase 1; Lipin 2; Diacylglycerol O-acyltransferase 1 (Dgat1, Q9ERM3)

## Metabolites
Coenzyme A; DG(16:0/18:0/0:0); Dihydroxyacetone phosphate; Glycerol 3-phosphate; Hydrogen Ion; LPA(16:0/0:0); NAD; NADH; Oleoyl-CoA; PA(16:0/18:0); Palmityl-CoA; Phosphate; Stearoyl-CoA; TG(16:0/18:0/18:1(9Z))[iso6]; Water

Pathway: De Novo Triacylglycerol Biosynthesis TG(16:0/18:0/18:1(9Z)) (SMP0089187, PW090207)